One subsystem of Path2Models BMID000000142121, a genome-scale metabolic model of Bacillus subtilis XF-1: 29 reactions and 32 genes.
The model assigns no subsystems; reactions are grouped by the KEGG pathway of their KEGG reaction, so a group may be only a fragment of its pathway. Arrows are two-way because the pipeline did not curate directions.

1. 5-phosphoribosylamine:diphosphate phospho-alpha-D-ribosyltransferase (glutamate-amidating), EC 2.4.2.14
   H2O + L-glutamine zwitterion + 5-phosphoribosyl diphosphate <=> diphosphate(3-) + 5-phosphonato-D-ribosylaminium(1-) + L-glutamate  (intracellular)
   Genes: C663_0671

2. hydrogen-carbonate:L-glutamine amido-ligase (ADP-forming, carbamate-phosphorylating), EC 6.3.5.5
   H2O + 2 ATP + L-glutamine zwitterion + bicarbonate <=> 2 H(+) + carbamoyl phosphate(2-) + 2 ADP + L-glutamate + phosphate  (intracellular)
   Genes: C663_1150 or C663_1151 or C663_1595 or C663_1596

3. carbamoyl-phosphate:L-aspartate carbamoyltransferase, EC 2.1.3.2
   H(+) + N-carbamoyl-L-aspartate(2-) + phosphate <=> carbamoyl phosphate(2-) + L-aspartate(1-)  (intracellular)
   Genes: C663_1593

4. IMP:L-aspartate ligase (GDP-forming), EC 6.3.4.4
   H(+) + IMP(2-) + L-aspartate(1-) + GTP <=> 2 H(+) + GDP(2-) + N(6)-(1,2-dicarboxylatoethyl)-AMP(4-) + phosphate  (intracellular)
   Genes: C663_3960

5. N6-(1,2-dicarboxyethyl)AMP AMP-lyase (fumarate-forming), EC 4.3.2.2
   AMP + fumarate(2-) <=> N(6)-(1,2-dicarboxylatoethyl)-AMP(4-)  (intracellular)
   Genes: C663_0666

6. L-aspartate:L-glutamine amido-ligase (AMP-forming), EC 6.3.5.4
   H2O + ATP + L-glutamine zwitterion + L-aspartate(1-) <=> H(+) + diphosphate(3-) + AMP + L-asparagine zwitterion + L-glutamate  (intracellular)
   Genes: C663_1103 or C663_0260 or C663_2235 or C663_1906 or C663_1907

7. L-Asparagine amidohydrolase, EC 3.5.1.1, 3.5.1.38, 3.5.5.4
   NH4(+) + L-aspartate(1-) <=> L-asparagine zwitterion + H2O  (intracellular)
   Genes: C663_0260 or C663_2235 or C663_1103

8. L-aspartate:ammonia ligase (AMP-forming), EC 6.3.1.1, 6.3.5.4
   H(+) + diphosphate(3-) + AMP + L-asparagine zwitterion <=> NH4(+) + ATP + L-aspartate(1-)  (intracellular)
   Genes: C663_0260 or C663_1103 or C663_2235

9. aspartate racemase, EC 5.1.1.13
   D-aspartate(1-) <=> L-aspartate(1-)  (intracellular)
   Genes: C663_3323

10. L-Aspartic acid:oxygen oxidoreductase (deaminating), EC 1.4.3.15, 1.4.3.16, 1.4.3.2
   H2O + dioxygen + L-aspartate(1-) <=> NH4(+) + hydrogen peroxide + oxaloacetate  (intracellular)
   Genes: C663_2628

11. L-Aspartate ammonia-lyase, EC 3.5.1.38, 4.3.1.1
   NH4(+) + fumarate(2-) <=> L-aspartate(1-)  (intracellular)
   Genes: C663_2234

12. L-Aspartate:2-oxoglutarate aminotransferase, EC 2.6.1.1
   oxaloacetate + L-glutamate <=> 2-oxoglutarate + L-aspartate(1-)  (intracellular)
   Genes: C663_0981 or C663_2110

13. L-Glutamate:NADP+ oxidoreductase (transaminating), EC 1.4.1.13
   H(+) + 2-oxoglutarate + L-glutamine zwitterion + NADPH <=> NADP(+) + 2 L-glutamate  (intracellular)
   Genes: C663_1906 or C663_1907 or C663_0981 or C663_2110 or C663_2172 or C663_1103

14. L-glutamate:NAD+ oxidoreductase (transaminating), EC 1.4.1.14
   H(+) + NADH(2-) + 2-oxoglutarate + L-glutamine zwitterion <=> NAD(+) + 2 L-glutamate  (intracellular)
   Genes: C663_1906 or C663_1907 or C663_0981 or C663_2110 or C663_2172 or C663_1103

15. L-glutamate:NAD+ oxidoreductase (deaminating), EC 1.4.1.2, 1.4.1.3, 1.4.1.4
   H2O + NAD(+) + L-glutamate <=> H(+) + NADH(2-) + NH4(+) + 2-oxoglutarate  (intracellular)
   Genes: C663_2172 or C663_0981 or C663_1906 or C663_1907 or C663_2110

16. L-Glutamate:NADP+ oxidoreductase (deaminating), EC 1.4.1.13, 1.4.1.2, 1.4.1.3, 1.4.1.4
   H2O + NADP(+) + L-glutamate <=> H(+) + NH4(+) + 2-oxoglutarate + NADPH  (intracellular)
   Genes: C663_0981 or C663_1906 or C663_1907 or C663_2110 or C663_2172

17. L-Alanine:2-oxoglutarate aminotransferase, EC 2.6.1.2
   pyruvate + L-glutamate <=> 2-oxoglutarate + L-alanine zwitterion  (intracellular)
   Genes: C663_3052 or C663_0981 or C663_2110

18. L-Alanine:NAD+ oxidoreductase (deaminating), EC 1.4.1.1
   H2O + L-alanine zwitterion + NAD(+) <=> H(+) + NADH(2-) + NH4(+) + pyruvate  (intracellular)
   Genes: C663_3052

19. Succinate-semialdehyde:NAD+ oxidoreductase, EC 1.2.1.16, 1.2.1.24
   2 H(+) + NADH(2-) + succinate(2-) <=> 4-oxobutanoate + H2O + NAD(+)  (intracellular)
   Genes: C663_0384

20. (S)-1-pyrroline-5-carboxylate:NAD+ oxidoreductase, EC 1.5.1.-, 1.5.1.12
   2 H2O + (S)-1-pyrroline-5-carboxylate + NAD(+) <=> H(+) + NADH(2-) + L-glutamate  (intracellular)
   Genes: C663_0311 or C663_3684

21. L-Glutamate:ammonia ligase (ADP-forming), EC 6.3.1.2
   H(+) + L-glutamine zwitterion + ADP + phosphate <=> NH4(+) + ATP + L-glutamate  (intracellular)
   Genes: C663_1795 or C663_0232 or C663_1527

22. L-Glutamine amidohydrolase, EC 1.4.1.13, 1.4.7.1, 3.5.1.2, 3.5.1.38, 4.3.3.6, 6.3.5.4, 6.3.5.5
   H2O + L-glutamine zwitterion <=> NH4(+) + L-glutamate  (intracellular)
   Genes: C663_0232 or C663_1527 or C663_1795

23. (S)-1-pyrroline-5-carboxylate:NADP+ oxidoreductase, EC 1.5.1.12
   2 H2O + (S)-1-pyrroline-5-carboxylate + NADP(+) <=> H(+) + NADPH + L-glutamate  (intracellular)
   Genes: C663_0311 or C663_3684

24. L-glutamine:D-fructose-6-phosphate isomerase (deaminating), EC 2.6.1.16
   L-glutamine zwitterion + beta-D-fructofuranose 6-phosphate(2-) <=> 2-ammonio-2-deoxy-D-glucopyranose 6-phosphate(1-) + L-glutamate  (intracellular)
   Genes: C663_0177 or C663_0224 or C663_0988 or C663_3391

25. Succinate-semialdehyde:NADP+ oxidoreductase, EC 1.2.1.16, 1.2.1.79
   2 H(+) + succinate(2-) + NADPH <=> 4-oxobutanoate + H2O + NADP(+)  (intracellular)
   Genes: C663_0384

26. L-Alanine:glyoxylate aminotransferase, EC 2.6.1.44
   pyruvate + glycine <=> L-alanine zwitterion + glyoxylate  (intracellular)
   Genes: C663_3052

27. L-alanine:oxaloacetate aminotransferase, EC 2.6.1.12
   pyruvate + L-aspartate(1-) <=> L-alanine zwitterion + oxaloacetate  (intracellular)
   Genes: C663_3052

28. L-Citrulline:L-aspartate ligase (AMP-forming), EC 6.3.4.5
   H(+) + diphosphate(3-) + AMP + (N(omega)-L-arginino)succinate(1-) <=> L-citrulline zwitterion + ATP + L-aspartate(1-)  (intracellular)
   Genes: C663_2792

29. 2-(Nomega-L-arginino)succinate arginine-lyase (fumarate-forming), EC 4.3.2.1
   L-argininium(1+) + fumarate(2-) <=> (N(omega)-L-arginino)succinate(1-)  (intracellular)
   Genes: C663_2791

Genes: C663_0671, C663_0666, C663_3960, C663_1150, C663_1151, C663_1595, C663_1596, C663_1593, C663_1103, C663_0260, C663_2235, C663_1906, C663_1907, C663_3323, C663_2628, C663_0981, C663_2110, C663_2792, C663_2234, C663_2791, C663_3052, C663_0384, C663_2172, C663_1795, C663_0232, C663_1527, C663_0311, C663_3684, C663_0177, C663_0224, C663_0988, C663_3391

Subsystem: Alanine, aspartate and glutamate metabolism